Achromobacter xylosoxidans GCA_001457475.1 (cristalzucsd/Achromobacter_xylosoxidans): Amino Acid Metabolism
Organism: Achromobacter xylosoxidans
4 reactions.
The model file names no subsystems; reactions are grouped by the subsystem or pathway that their identifiers have in BiGG, VMH, KEGG or MetaCyc, so a group may be only a fragment of its pathway.

1. Aminopeptidase
   H2O + Gly glu L <=> L-Glutamate + Glycine  (cytoplasm)

2. Aminopeptidase
   H2O + Gly asn L <=> Glycine + L-Asparagine  (cytoplasm)

3. Aminopeptidase
   H2O + Gly pro L => Glycine + L-Proline  (cytoplasm)

4. Aminopeptidase
   H2O + Ala L asp L <=> L-Aspartate + L-Alanine  (cytoplasm)